AGORA2 Campylobacter jejuni subsp jejuni LMG 23223, a genome-scale metabolic model of Campylobacter jejuni subsp jejuni LMG 23223: subsystems with one or two reactions

Ascorbate and aldarate metabolism
1. 2-Dehydro-3-deoxy-L-arabinonate hydro-lyase (2DDPENTHL), EC 4.2.1.43
   2-Dehydro-3-deoxy-L-pentonate -> 2,5-Dioxopentanoate + H2O  (cytosol)
   Genes: CJE104_RS03105 or WP_002872762.1

Benzoate degradation
1. 4-oxalocrotonate tautomerase (2HMCOXT), EC 5.3.2.6
   2-Hydroxymuconate <-> 4-Oxalocrotonate  (cytosol)
   Genes: CJE104_RS00970
2. 4-carboxymuconolactone decarboxylase (CMLDC), EC 4.1.1.44
   2-Carboxy-2,5-dihydro-5-oxofuran-2-acetate + H+ -> 5-Oxo-4,5-dihydrofuran-2-acetate + CO2  (cytosol)
   Genes: CJE104_RS00495 or WP_002872869.1

Butanoate metabolism
1. 2-hydroxyglutarate dehydrogenase (2HYDOGDH), EC 1.1.99.2
   2-Oxoglutarate + H+ + NADH <-> 2-hydroxyglutarate + NAD+  (cytosol)
   Genes: WP_002873082.1

Steroid metabolism
1. Acetyl-CoA:cortisol O-acetyltransferase (ACCOACORAT)
   Acetyl-CoA + cortisol <-> CoA + Hydrocortisone acetate  (cytosol)
   Genes: WP_002872570.1

Fatty acid oxidation
1. Acetyl Coenzyme A Acp Transacylase (ACOATA), EC 2.3.1.38
   acyl carrier protein + Acetyl-CoA <-> Acetyl-ACP + CoA  (cytosol)
   Genes: CJE104_RS01855 and (CJE104_RS06205 or CJE104_RS00245)
2. Palmitoyl-CoA:retinol O-acyltransferase (PCOAAT)
   O2 + Palmitoyl-CoA (n-C16:0CoA) + All-trans-Retinol -> Retinyl Palmitate + CoA + H2O  (cytosol)
   Genes: WP_002872610.1 or CJE104_RS04420

Nucleotide salvage pathway
1. Adenine Phosphoribosyltransferase (ADPT), EC 2.4.2.7, 2.4.2.8
   Adenine + 5-Phospho-alpha-D-ribose 1-diphosphate -> AMP + Diphosphate  (cytosol)
   Genes: WP_002859569.1 or CJE104_RS04280
2. uracil phosphoribosyltransferase (UPPRT), EC 2.4.2.9
   5-Phospho-alpha-D-ribose 1-diphosphate + uracil -> Diphosphate + UMP  (cytosol)
   Genes: (CJE104_RS05860 or WP_002872453.1) and unknown gene

Atrazine degradation
1. biuret amidohydrolase (BUAMDH)
   Biuret + H2O <-> Allophanate + Ammonium  (cytosol)
   Genes: WP_002851936.1 or CJE104_RS01550
2. Biuret amidohydrolase (BURTADH)
   Biuret + H2O + H+ <-> CO2 + Ammonium + Urea  (cytosol)
   Genes: CJE104_RS01550 or WP_002851936.1

Transport, extracellular
1. Benzamide diffusion extracellular to periplasm (BZAMtex)
   Benzamide [extracellular space] <-> Benzamide [periplasm]

C5-branched dibasic acid metabolism
1. (3S)-citryl-CoA oxaloacetate-lyase (acetyl-CoA-forming) (CCOAOAAL)
   (3S)-Citryl-CoA <-> Acetyl-CoA + H+ + Oxaloacetate  (cytosol)
   Genes: CJE104_RS02230 or WP_002859067.1

Toluene degradation
1. 4-Carboxymethyl-4-methylbut-2-en-1,4-olide methylmutase (CMMBMM)
   4-Methylmuconolactone <-> 3-Methylmuconolactone  (cytosol)
   Genes: WP_002872389.1

Squalene and cholesterol synthesis
1. Diphosphomevalonate Decarboxylase, Cytosol (DPMVDc)
   (R)-5-Diphosphomevalonate + ATP -> ADP + CO2 + Isopentenyl diphosphate + phosphate  (cytosol)
   Genes: WP_002859305.1
2. (2E,6E)-farnesyl-diphosphate diphosphate-lyase(alpha-farnesene-forming) (FDPDPL)
   Farnesyl diphosphate <-> alpha-Farnesene + Diphosphate  (cytosol)
   Genes: CJE104_RS07715 or WP_002872270.1

Nitrogen metabolism
1. Ferredoxin--nitrite reductase, irreversible (FDOXRi)
   6 Reduced ferredoxin + 4 H+ + 2 Nitrite -> 6 Oxidized ferredoxin + 4 H2O + 2 Ammonium  (cytosol)

tRNA Charging
1. glutamyl-tRNA reductase (GLUTRR), EC 1.2.1.70
   L-Glutamyl-tRNA(Glu) + H+ + NADPH -> L-Glutamate 1-semialdehyde + NADP+ + tRNA (Glu)  (cytosol)
   Genes: CJE104_RS04105 or WP_002872645.1
2. Glutamyl-tRNA synthetase (GLUTRS), EC 6.1.1.17
   ATP + L-glutamate + tRNA (Glu) -> AMP + L-Glutamyl-tRNA(Glu) + Diphosphate  (cytosol)
   Genes: CJE104_RS05870

Geraniol degradation
1. geranoyl-CoA:carbon-dioxide ligase (ADP-forming) (GNLCOSL)
   ATP + cis-Geranyl-CoA + Bicarbonate <-> ADP + H+ + Isohexenyl-glutaconyl-CoA + phosphate  (cytosol)
   Genes: CJE104_RS07535
2. geranial:NAD+ oxidoreductase (GRNLOR)
   H2O + NAD+ + trans-Citral <-> Geranic acid + 2 H+ + NADH  (cytosol)
   Genes: WP_002872498.1 or CJE104_RS05395

N-glycan metabolism
1. GDPmannose:Dolichyl-Phosphate O-Beta-D-Mannosyltransferase (HMR_7271), EC 2.4.1.83
   dolichyl phosphate(2-) + GDP-alpha-D-mannose(2-) -> Dolichyl phosphate D-mannose, human liver homolog + GDP  (cytosol)

Taurine and hypotaurine metabolism
1. 3-Sulfoalanine Carboxy-Lyase (LCYSTCBOXL), EC 4.1.1.15, 4.1.1.29
   L-cysteate(1-) + H+ -> CO2 + Taurine  (cytosol)
   Genes: CJE104_RS04755 or WP_032599517.1
2. L-arginine:taurine amidinotransferase (TAUAT)
   L-arginine + Taurine <-> Ornithine + Taurocyamine  (cytosol)
   Genes: WP_002872996.1 or CJE104_RS01020

Nicotine degradation
1. Methylitaconate delta2-delta3-isomerase (MACNTDI)
   Methylitaconate <-> 2,3-Dimethylmaleate  (cytosol)
   Genes: WP_002873066.1

Limonene and pinene degradation
1. cis-2-Methyl-5-isopropylhexa-2,5-dienal dehydrogenase (MIPHDDH)
   cis-2-Methyl-5-isopropylhexa-2,5-dienal + H2O + NAD+ <-> cis-2-Methyl-5-isopropylhexa-2,5-dienoic acid + 2 H+ + NADH  (cytosol)
   Genes: WP_002872498.1 or CJE104_RS05395
2. trans-2-Methyl-5-isopropylhexa-2,5-dienal dehydrogenase (TMIPHDH)
   H2O + NAD+ + trans-2-Methyl-5-isopropylhexa-2,5-dienal <-> 2 H+ + NADH + trans-2-Methyl-5-isopropylhexa-2,5-dienoic acid  (cytosol)
   Genes: CJE104_RS05395 or WP_002872498.1

Naphthalene degradation
1. Spore photoproduct lyase (EC 4.1.99.-) (NP2MSUCCS)
   2-Methylnaphthalene + Fumarate -> Naphthyl-2-methyl-succinic acid  (cytosol)
   Genes: WP_002852104.1

Cyanoamino acid metabolism
1. (Z)-phenylacetaldehyde-oxime hydro-lyase (PACALDOHL)
   (Z)-Phenylacetaldehyde oxime <-> Benzyl cyanide + H2O  (cytosol)
   Genes: WP_002868130.1 or CJE104_RS02460

Oxidative phosphorylation
1. Inorganic Diphosphatase (PPA), EC 3.6.1.1
   H2O + Diphosphate -> H+ + 2 phosphate  (cytosol)
   Genes: WP_002871349.1 or CJE104_RS06540

Neomycin, kanamycin and gentamicin biosynthesis
1. 2-deoxy-scyllo-inosamine dehydrogenase (R08892)
   2-Deoxy-scyllo-inosamine + NAD+ <-> 2-Deoxy-3-keto-scyllo-inosamine + H+ + NADH  (cytosol)
2. 2-deoxy-scyllo-inosamine dehydrogenase (SAM-dependent) (R08893)
   2-Deoxy-scyllo-inosamine + S-Adenosyl-L-methionine <-> 2-Deoxy-3-keto-scyllo-inosamine + 5-Deoxyadenosine + H+ + L-methionine  (cytosol)

Carbon fixation in photosynthetic organisms
1. Sedoheptulose 1,7-bisphosphate 1-phosphohydrolase (S17BPH)
   H2O + Sedoheptulose 1,7-bisphosphate -> phosphate + Sedoheptulose 7-phosphate  (cytosol)
   Genes: CJE104_RS02830

Starch and sucrose metabolism
1. Sucrose:sucrose 1F-beta-D-fructosyltransferase (S1FBFRCTSLT)
   2 Sucrose <-> 1F-beta-D-Fructosylsucrose + D-glucose  (cytosol)
   Genes: WP_002872937.1 or CJE104_RS01415 or WP_002872681.1

Isoquinoline alkaloid biosynthesis
1. S-Adenosyl-L-methionine:unsaturated-phospholipid methyltransferase (SALMMT)
   S-Adenosyl-L-methionine + Phospholipid olefinic fatty acid <-> S-Adenosyl-L-homocysteine + H+ + Phospholipid methylene fatty acid  (cytosol)
   Genes: CJE104_RS06225

Selenoamino acid metabolism
1. Selenophosphate Synthase (SELNPS), EC 2.7.9.3
   ATP + H2O + Selenide -> AMP + phosphate + Selenophosphate  (cytosol)
   Genes: CJE104_RS06965

Bile acid synthesis
1. Alcohol Dehydrogenase Bile Acid Biosynthesis (r0739)
   NAD+ + 5beta-cholestane-3alpha,7alpha,26-triol <-> H+ + NADH + 3alpha,7alpha-dihydroxy-5beta-cholestan-26-al  (cytosol)
   Genes: WP_002872958.1 or CJE104_RS00525